BiGGr 562_13545: Pentose phosphate pathway
Organism: Escherichia coli (genome 562.13545)
12 reactions and 14 genes.
The model file names no subsystems; reactions are grouped by the subsystem or pathway that their identifiers have in BiGG, VMH, KEGG or MetaCyc, so a group may be only a fragment of its pathway.

- D-glucopyranose 6-phosphate(2-) + NADP(3-) <=> 6-O-phosphonato-D-glucono-1,5-lactone(2-) + hydron + NADPH(4-) in the cytosol. glucose 6-phosphate dehydrogenase (EC 1.1.1.363, 1.1.1.49), encoded by NDEOHFAL_01914. Rhea 15841.
- 6-O-phosphonato-D-glucono-1,5-lactone(2-) + H2O => 6-phosphonatooxy-D-gluconate + hydron in the cytosol. 6-phosphogluconolactonase (EC 3.1.1.31), encoded by NDEOHFAL_00787. Rhea 12556.
- 6-phosphonatooxy-D-gluconate => 2-dehydro-3-deoxy-6-phosphonato-D-gluconate(3-) + H2O in the cytosol. 6-phosphogluconate dehydratase (EC 4.2.1.12), encoded by NDEOHFAL_01913. Rhea 17277.
- 2-dehydro-3-deoxy-6-phosphonato-D-gluconate(3-) => glyceraldehyde 3-phosphate(2-) + pyruvate in the cytosol. 2-dehydro-3-deoxy-phosphogluconate aldolase (EC 4.1.2.14, 4.1.2.55), encoded by NDEOHFAL_01912.
- glyceraldehyde 3-phosphate(2-) + sedoheptulose 7-phosphate(2-) <=> D-erythrose 4-phosphate(2-) + beta-D-fructofuranose 6-phosphate(2-) in the cytosol. transaldolase (EC 2.2.1.2), encoded by NDEOHFAL_00007 or NDEOHFAL_02544.
- sedoheptulose 1,7-bisphosphate(4-) <=> glycerone phosphate(2-) + D-erythrose 4-phosphate(2-) in the cytosol. Sedoheptulose 1,7-bisphosphate D-glyceraldehyde-3-phosphate-lyase (EC 4.1.2, 4.1.2.13), encoded by NDEOHFAL_03061. Rhea 30167.
- D-erythrose 4-phosphate(2-) + D-xylulose 5-phosphate(2-) <=> beta-D-fructofuranose 6-phosphate(2-) + glyceraldehyde 3-phosphate(2-) in the cytosol. transketolase (EC 2.2.1.1), encoded by NDEOHFAL_03070 or NDEOHFAL_02545.
- D-ribofuranose 5-phosphate(2-) + D-xylulose 5-phosphate(2-) <=> glyceraldehyde 3-phosphate(2-) + sedoheptulose 7-phosphate(2-) in the cytosol. transketolase (EC 2.2.1.1), encoded by NDEOHFAL_03070 or NDEOHFAL_02545.
- ATP(4-) + sedoheptulose 7-phosphate(2-) => ADP(3-) + hydron + sedoheptulose 1,7-bisphosphate(4-) in the cytosol. phosphofructokinase (s7p) (EC 2.7.1, 2.7.1.11), encoded by NDEOHFAL_04051. Rhea 31443.
- 6-phosphonatooxy-D-gluconate + NADP(3-) => CO2 + NADPH(4-) + D-ribulose 5-phosphate(2-) in the cytosol. phosphogluconate dehydrogenase (EC 1.1.1.351, 1.1.1.44), encoded by NDEOHFAL_02137. Rhea 10116.
- D-ribulose 5-phosphate(2-) <=> D-xylulose 5-phosphate(2-) in the cytosol. ribulose 5-phosphate 3-epimerase (EC 5.1.3.1), encoded by NDEOHFAL_03496. Rhea 13677.
- D-ribofuranose 5-phosphate(2-) <=> D-ribulose 5-phosphate(2-) in the cytosol. ribose-5-phosphate isomerase (EC 5.3.1.6), encoded by NDEOHFAL_03050 or NDEOHFAL_04233.